1249652.3 (emmamglass/PATHGENN), a genome-scale metabolic model of Ehrlichia chaffeensis str. Jax: subsystems with one or two reactions
The model file names no subsystems; reactions are grouped by the subsystem or pathway that their identifiers have in BiGG, VMH, KEGG or MetaCyc, so a group may be only a fragment of its pathway.
The model names genes by KEGG entries, such as thap:FNC98_15825. These are probably homologs, not this organism's own genes.

1. O3-Acetyl-L-serine acetate-lyase (adding hydrogen sulfide), EC 2.5.1.47
   Selenide + O-Acetyl-L-serine <-> Selenocysteine + Acetate  (cytosol)
   Genes: thap:FNC98_15825
Subsystem: superpathway of seleno-compound metabolism

1. Udp-N-Acetylmuramoyl-L-Alanyl-D-Glutamyl-L-Lysine:Alanyl-D-Alanine Ligase (Adp-Forming), EC 6.3.2.10
   UDP-N-acetylmuramoyl-L-alanyl-D-glutamyl-L-lysine + ATP + Ala-Ala <-> UDP-N-acetylmuramoyl-L-alanyl-D-glutamyl-L-lysyl-D-alanyl-D-alanine + ADP + Phosphate + H+  (cytosol)
   Genes: net:Neut_0908 or hmo:HM1_1592 or halk:CUU95_12670
Subsystem: Peptidoglycan biosynthesis

1. Adenylyl-Molybdopterin:Molybdate Molybdate Transferase (Amp-Forming), EC 2.10.1.1
   Molybdate + 5'-O-{[({[(5aR,8R,9aR)-2-amino-4-oxo-6-sulfanyl-7-sulfido-3,5,5a,8,9a,10-hexahydro-4H-pyrano[3,2-g]pteridin-8-yl]methoxy}phosphinato)oxy]phosphinato}adenosine + H+ <-> Mo-molybdopterin + AMP + H2O  (cytosol)
   Genes: iva:Isova_2221 or aai:AARI_04680
Subsystem: molybdenum cofactor biosynthesis

1. Acrylamidase, EC 3.5.1.4
   Acrylamide + H2O -> Acrylate + NH3  (cytosol)
   Genes: lagg:B0E33_10030
Subsystem: Styrene degradation

1. Indole Acetamide Hydrolase, EC 3.5.1.4
   Indole-3-acetamide + H2O -> Indoleacetate + NH3  (cytosol)
   Genes: lagg:B0E33_10030
2. 2-Oxoadipate Dehydrogenase Complex, EC 1.2.4.2, 1.8.1.4, 2.3.1.61
   2-Oxoadipate + NAD + CoA <-> Glutaryl-CoA + NADH + CO2  (cytosol)
   Genes: ech:ECH_0832
Subsystem: Tryptophan metabolism

1. Acylamide aminohydrolase, EC 3.5.1.4
   Benzamide + H2O -> Benzoate + NH3  (cytosol)
   Genes: lagg:B0E33_10030
Subsystem: Aminobenzoate degradation

1. Atech2, EC 4.2.1.119, 4.2.1.17, 4.2.1.55
   3-Hydroxybutanoyl-CoA <-> H2O + Crotonyl-CoA  (cytosol)
   Genes: dex:HWD60_13890
Subsystem: unsaturated, even numbered fatty acid beta-oxidation

1. Gallate:oxygen 3,4-oxidoreductase (decyclizing), EC 1.13.11.3
   O2 + Gallate -> 2-Pyrone-4,6-dicarboxylate + H2O + H+  (cytosol)
   Genes: ech:ECH_0368
Subsystem: gallate degradation II

1. ALAALAr, EC 6.3.2.4
   2 D-Alanine + ATP -> ADP + Phosphate + H+ + Ala-Ala  (cytosol)
   Genes: mmn:midi_01206
Subsystem: D-Alanine metabolism

1. 6-thioinosine 5'-monophosphate:NAD+ oxidoreductase, EC 1.1.1.205
   6-Thioinosine 5'-monophosphate + H2O + NAD <-> 6-Thioxanthine 5'-monophosphate + NADH + H+  (cytosol)
   Genes: echa:ECHHL_0189 or mru:mru_1208
2. 6-Thioxanthine 5'-Monophosphate:L-Glutamine Amido-Ligase (Amp-Forming), EC 6.3.5.2
   H2O + ATP + L-Glutamine + 6-Thioxanthine 5'-monophosphate <-> 6-Thioguanosine monophosphate + PPi + AMP + L-Glutamate + 3 H+  (cytosol)
   Genes: ech:ECH_0123
Subsystem: Drug metabolism - other enzymes

1. Monoacylglycerol Acylhydrolase, EC 3.1.1.23, 3.1.1.79
   Glyceride + H2O <-> Glycerol + Carboxylic acid + H+  (cytosol)
   Genes: sdo:SD1155_03255
2. ATP:glycerol 3-phosphotransferase, EC 2.7.1.30
   ATP + Glycerol <-> ADP + H+ + Glycerol-3-phosphate  (cytosol)
Subsystem: Glycerolipid metabolism

1. Pyruvate Dehydrogenase, EC 1.2.1.-, 1.2.1.M10, 1.2.4.1
   Pyruvate + NAD + CoA <-> Acetyl-CoA + NADH + CO2  (cytosol)
   Genes: echa:ECHHL_0966 or ech:ECH_0509 or ech:ECH_0220 or ech:ECH_0149 or ech:ECH_0992
Subsystem: pyruvate fermentation to acetate and lactate I

1. rxn07573, EC 1.1.1.-
   3-Oxostearoyl-CoA + NADPH + H+ <-> 3-Hydroxystearoyl-CoA + NADP  (cytosol)
   Genes: ech:ECH_0669 or lpak:GDS87_09945
Subsystem: Biosynthesis of unsaturated fatty acids

1. 4-epimerase, EC 5.1.3.2
   UDP-glucose <-> UDP-galactose  (cytosol)
   Genes: noh:G5V57_01460
Subsystem: Galactose metabolism

1. S-Adenosyl-L-Methionine:Caffeoyl-Coa 3-O-Methyltransferase, EC 2.1.1.104
   5-Hydroxyferuloyl-CoA + S-Adenosyl-L-methionine <-> Sinapoyl-CoA + S-Adenosyl-homocysteine + H+  (cytosol)
   Genes: sbf:JCM31447_01380
Subsystem: Phenylpropanoid biosynthesis

1. Itaconate--CoA ligase (ADP-forming), EC 6.2.1.5
   Itaconate + ATP + CoA <-> Itaconyl-CoA + ADP + Phosphate  (cytosol)
   Genes: ech:ECH_0980 or ech:ECH_0979
Subsystem: C5-Branched dibasic acid metabolism

1. Glu-Trna(Gln):L-Glutamine Amido-Ligase(Adp-Forming), EC 6.3.5.7
   Glu-tRNA(Gln) + H2O + ATP + L-Glutamine <-> Gln-tRNA(Gln) + ADP + Phosphate + L-Glutamate + H+  (cytosol)
   Genes: ech:ECH_1025 or ech:ECH_0813 or ech:ECH_0703
2. Asp-tRNA(Asn):L-glutamine amido-ligase (ADP-forming), EC 6.3.5.6
   Asn-tRNA(Asn) + ADP + Phosphate + L-Glutamate + 2 H+ <-> Asp-tRNA(Asn) + H2O + ATP + L-Glutamine  (cytosol)
   Genes: ech:ECH_1025 or ech:ECH_0813 or ech:ECH_0703
Subsystem: Aminoacyl-tRNA biosynthesis

1. Lipid-A 4'-Kinase, EC 2.7.1.130
   Lipid A disaccharide + ATP <-> Lipid IV(A) + ADP + H+  (cytosol)
   Genes: neu:NE2164
Subsystem: Lipopolysaccharide biosynthesis

1. 2-Oxoglutarate dehydrogenase complex, EC 1.2.1.M9, 1.2.4.2, 1.8.1.4
   NAD + CoA + 2-Oxoglutarate <-> NADH + CO2 + Succinyl-CoA  (cytosol)
   Genes: ech:ECH_0509 or ech:ECH_1065 or ech:ECH_0832 or ech:ECH_0992
Subsystem: superpathway of cytosolic glycolysis (plants), pyruvate dehydrogenase and TCA cycle

1. 3-Hydroxy-9,10-Secoandrosta-1,3,5(10)-Triene-9,17-Dione,Fmnh2:Oxygen Oxidoreductase, EC 1.14.14.12
   3-HSA + O2 + FMNH2 -> 3,4-Dihydroxy-9,10-secoandrosta-1,3,5(10)-triene-9,17-dione + H2O + FMN  (cytosol)
   Genes: pve:UC34_07050
Subsystem: Steroid degradation

1. Perillyl-alcohol:NAD+ oxidoreductase, EC 1.1.1.144
   Perillyl alcohol + NAD <-> Perillaldehyde + NADH + H+  (cytosol)
   Genes: ag:AAC25032
Subsystem: Limonene and pinene degradation

1. 1D-myo-Inositol 1-phosphate phosphohydrolase, EC 3.1.3.25
   Inositol 1-phosphate + H2O -> L-Inositol + Phosphate  (cytosol)
   Genes: echa:ECHHL_0686
2. 1D-myo-Inositol 4-phosphate phosphohydrolase, EC 3.1.3.25
   Inositol 4-phosphate + H2O -> Phosphate + L-Inositol  (cytosol)
   Genes: echa:ECHHL_0686
Subsystem: Inositol phosphate metabolism

1. Myo-Inositol-1(Or 4)-Monophosphatase, EC 3.1.3.25
   Inositol 3-phosphate + H2O -> Phosphate + L-Inositol  (cytosol)
   Genes: echa:ECHHL_0686
Subsystem: Streptomycin biosynthesis

1. 1-(5-Phosphoribosyl)-5-[(5-Phosphoribosylamino)Methylideneamino]Imidazole-4-Carboxamide Ketol-Isomerase, EC 5.3.1.16
   phosphoribosylformiminoaicar-phosphate <-> phosphoribulosylformimino-AICAR-phosphate  (cytosol)
   Genes: cha:CHAB381_0946
Subsystem: Histidine metabolism

1. Chloroacetic acid halidohydrolase, EC 3.8.1.2, 3.8.1.3
   Chloroacetic acid + H2O <-> Cl- + Glycolate + H+  (cytosol)
   Genes: mhey:H2LOC_016615
Subsystem: Chlorocyclohexane and chlorobenzene degradation

1. Transketolase, Putative, EC 2.2.1.1
   D-fructose-6-phosphate + Glyceraldehyde3-phosphate <-> D-Xylulose5-phosphate + D-Erythrose4-phosphate  (cytosol)
   Genes: echj:ECHJAX_0658
2. Sedoheptulose 1,7-Bisphosphate D-Glyceraldehyde-3-Phosphate-Lyase, EC 4.1.2.-, 4.1.2.13
   Glycerone-phosphate + D-Erythrose4-phosphate <-> Sedoheptulose 1,7-bisphosphate  (cytosol)
   Genes: ech:ECH_0097
Subsystem: Carbon fixation in photosynthetic organisms

1. D-Fructose 1-phosphate D-glyceraldehyde-3-phosphate-lyase, EC 4.1.2.13
   D-fructose-1-phosphate <-> D-Glyceraldehyde + Glycerone-phosphate  (cytosol)
   Genes: ech:ECH_0097
2. D-Allose-6-Phosphate Aldose-Ketose-Isomerase, EC 5.3.1.-
   D-Allose 6-phosphate <-> Allulose 6-phosphate  (cytosol)
   Genes: ech:ECH_0638
Subsystem: Fructose and mannose metabolism

1. cis-3-Chloro-2-propene-1-ol:NAD+ oxidoreductase, EC 1.1.1.1
   cis-3-Chloro-2-propene-1-ol + NAD <-> cis-3-Chloroallyl aldehyde + NADH + H+  (cytosol)
   Genes: myt:MYE_00095
Subsystem: Chloroalkane and chloroalkene degradation

1. Alcohol:Nad+ Oxidoreductase, EC 1.1.1.1
   (2-Naphthyl)methanol + NAD <-> 2-Naphthaldehyde + NADH + H+  (cytosol)
   Genes: myt:MYE_00095
2. 1-Hydroxymethylnaphthalene:Nad+ Oxidoreductase, EC 1.1.1.1
   1-Naphthalenemethanol + NAD <-> 1-Naphthaldehyde + NADH + H+  (cytosol)
   Genes: myt:MYE_00095
Subsystem: Naphthalene degradation

1. Retinol Dehydrogenase, EC 1.1.1.1, 1.1.1.105
   Retinol + NAD <-> Retinal + NADH + H+  (cytosol)
   Genes: myt:MYE_00095
Subsystem: Retinol metabolism

1. octanoyl-[acp]:protein N6-octanoyltransferase, EC 2.3.1.181
   Apoprotein + Octanoyl-ACP <-> Protein N6-(octanoyl)lysine + H+ + ACP  (cytosol)
   Genes: ech:ECH_0371 or pcre:NCTC12858_00622
Subsystem: Lipoic acid metabolism

1. UDP glucuronic epimerase, EC 5.1.3.6
   UDPglucuronate <-> UDPgalacturonate  (cytosol)
   Genes: deo:CAY53_10930
Subsystem: Starch and sucrose metabolism

1. 1-deoxy-1-imino-D-erythrose 4-phosphate synthase, EC 2.2.1.1
   Aminofructose 6-phosphate + ribose-5-phosphate <-> Iminoerythrose 4-phosphate + Sedoheptulose7-phosphate  (cytosol)
   Genes: echj:ECHJAX_0658
Subsystem: Biosynthesis of ansamycins

1. RXN-8889, EC 2.8.3.-
   4-Hydroxybutanoate + Acetyl-CoA <-> 4-Hydroxybutyryl-CoA + Acetate  (cytosol)
   Genes: arf:AR1Y2_2846
Subsystem: Butanoate metabolism

1. L-Isoleucine:NAD+ oxidoreductase(deaminating), EC 1.4.1.9
   L-Isoleucine + H2O + NAD <-> 3MOP + NADH + NH3 + H+  (cytosol)
Subsystem: Valine, leucine and isoleucine biosynthesis

1. rxn40099_c
   CoA + CO + 5-Methyltetrahydrofolate -> Acetyl-CoA + H+ + Tetrahydrofolate  (cytosol)
Subsystem: Carbon fixation pathways in prokaryotes

1. rxn46348_c, EC 1.3.1.101
   8 NAD(P)+ + (2S)-2,3-bis{[(3R,7R,11R)-3,7,11,15-tetramethylhexadecyl]oxy}propyl phosphate <-> 2,3-Bis-O-(geranylgeranyl)glycerol 1-phosphate + 8 NADH-P-OR-NOP + 8 H+  (cytosol)
2. rxn45744_c
   16 Oxidized-ferredoxins + (2S)-2,3-bis{[(3R,7R,11R)-3,7,11,15-tetramethylhexadecyl]oxy}propyl phosphate <-> 16 Reduced-ferredoxins + 16 H+ + 2,3-Bis-O-(geranylgeranyl)glycerol 1-phosphate  (cytosol)
Subsystem: archaetidylserine and archaetidylethanolamine biosynthesis

1. nitrate transport in via nitrite antiport
   Nitrite [extracellular] + Nitrate [extracellular] <-> Nitrate [cytosol] + Nitrite [cytosol]
Subsystem: nitrate reduction I (denitrification)

1. RXN-9458.ce
   2 Fe2+ [extracellular] <-> 2 Fe2+ [cytosol]
Subsystem: iron reduction and absorption

1. L-Aspartate-4-Semialdehyde Hydro-Lyase (Adding Pyruvate And Cyclizing), EC 4.2.1.52
   Pyruvate + L-Aspartate4-semialdehyde -> Dihydrodipicolinate + 2 H2O + H+  (cytosol)
Subsystem: L-lysine biosynthesis I

1. Thiosulfate:Quinone Oxidoreductase, EC 1.8.5.2
   2 H2S2O3 + Ubiquinone-8 <-> Tetrathionate + Ubiquinol-8  (cytosol)
Subsystem: thiosulfate oxidation II (via tetrathionate)

1. R09996
   2 NO <-> O2 + N2  (cytosol)
Subsystem: nitrite-dependent anaerobic methane oxidation

1. rxn45616_c, EC 1.2.7.10
   Oxalate + 2 Oxidized-ferredoxins <-> 2 CO2 + 2 Reduced-ferredoxins  (cytosol)
Subsystem: oxalate degradation I

1. L-Homocysteine Hydrogen-Sulfide-Lyase (Deaminating; 2-Oxobutanoate-Forming), EC 4.4.1.2
   H2O + Homocysteine -> 2-Oxobutyrate + NH3 + H+ + H2S  (cytosol)
Subsystem: Sulfur metabolism

1. rxn42091_c
   L-2,4-Diaminobutyrate + 2 N5-formyl-N5-hydroxy-L-ornithine + 11 ATP + L-Glutamate + L-Lysine + L-Arginine + 2 L-Serine + L-Tyrosine + 2 L-Threonine <-> ferribactin + H2O + 11 PPi + 11 AMP + 22 H+  (cytosol)
2. RXN-11126
   2 N5-formyl-N5-hydroxy-L-ornithine + L-Glutamate + L-Lysine + L-Arginine + 2 L-Serine + L-Tyrosine + 2 L-Threonine + L-2,4-Diaminobutyrate <-> ferribactin + 12 H2O  (cytosol)
Subsystem: pyoverdine I biosynthesis

1. GALU, EC 2.7.7.9
   UTP + Glucose-1-phosphate <-> PPi + UDP-glucose  (cytosol)
Subsystem: Pentose and glucuronate interconversions

1. Ferredoxin-Nitrite Reductase, EC 1.7.7.1
   2 H2O + NH3 + 6 Oxidized-ferredoxins <-> 7 H+ + Nitrite + 6 Reduced-ferredoxins  (cytosol)
Subsystem: nitrate reduction II (assimilatory)